sucrose degradation II (sucrose synthase) in an organism or community that the file does not name
Subsystem of Coprosoma_intestinipullorum_corn_gapFilled_adapted (ParkinsonLab/Chicken_microbiome), a genome-scale metabolic model of an organism or community that the file does not name. It holds 5 reactions and 1 gene.

- Glucose-1-phosphate <=> D-glucose-6-phosphate in the cytosol. alpha-D-Glucose 1-phosphate 1,6-phosphomutase (EC 5.4.2.2, 2.7.5.1), encoded by k141_175_2373_3698. KEGG R08639; MetaNetX MNXR102548.
- Ribose 1-phosphate <=> ribose-5-phosphate in the cytosol. D-Ribose 1,5-phosphomutase (EC 5.4.2.2, 2.7.5.1), encoded by k141_175_2373_3698. MetaNetX MNXR106810.
- alpha-D-Hexose 1-phosphate <=> alpha-D-Hexose 6-phosphate in the cytosol. alpha-D-Hexose 1-phosphate 1,6-phosphomutase (EC 5.4.2.2, 2.7.5.1), encoded by k141_175_2373_3698. KEGG R03319; MetaNetX MNXR108091.
- Glucose-1-phosphate <=> beta-D-Glucose 6-phosphate in the cytosol. alpha-D-glucose 1,6-phosphomutase (EC 5.4.2.2, 2.7.5.1), encoded by k141_175_2373_3698.
- Ribose 1-phosphate <=> alpha-D-Ribose 5-phosphate in the cytosol. D-Ribose 1,5-phosphomutase (EC 5.4.2.2, 2.7.5.1), encoded by k141_175_2373_3698.